Model Exported from COBRA Toolbox (emilpaulitz/PCM): Water-water cycle (part 9 of 16)
Organism: an organism or community that the file does not name
8 reactions and 68 genes.

(continued) and ATIshikawa_4G14180 and AtCg00070 and AtCg00080 and AtCg00220 and AtCg00300 and AtCg00550 and AtCg00560 and AtCg00570 and AtCg00690 and AtCg00700) or (ATIshikawa_CG10140 and ATIshikawa_CG10200 and ATIshikawa_CG10790 and ATIshikawa_CG11170 and ATIshikawa_CG11180 and ATIshikawa_CG11470 and ATIshikawa_1G15610 and ATIshikawa_1G42930 and ATIshikawa_1G60460 and ATIshikawa_1G71010 and ATIshikawa_2G14360 and ATIshikawa_2G29790 and ATIshikawa_3G30240 and ATIshikawa_3G46160 and ATIshikawa_4G14180 and AtCg00070 and AtCg00080 and AtCg00220 and AtCg00300 and AtCg00550 and AtCg00560 and AtCg00570 and AtCg00690 and AtCg00700) or (ATIshikawa_CG10140 and ATIshikawa_CG10200 and ATIshikawa_CG10510 and ATIshikawa_CG11170 and ATIshikawa_CG11460 and ATIshikawa_CG11470 and ATIshikawa_1G15610 and ATIshikawa_1G42930 and ATIshikawa_1G60460 and ATIshikawa_1G71010 and ATIshikawa_2G14360 and ATIshikawa_2G29790 and ATIshikawa_3G30240 and ATIshikawa_3G46160 and ATIshikawa_4G14180 and AtCg00070 and AtCg00080 and AtCg00220 and AtCg00300 and AtCg00550 and AtCg00560 and AtCg00570 and AtCg00690 and AtCg00700) or (ATIshikawa_CG10010 and ATIshikawa_CG10200 and ATIshikawa_CG10640 and ATIshikawa_CG11170 and ATIshikawa_CG11460 and ATIshikawa_CG11470 and ATIshikawa_1G15610 and ATIshikawa_1G42930 and ATIshikawa_1G60460 and ATIshikawa_1G71010 and ATIshikawa_2G14360 and ATIshikawa_2G29790 and ATIshikawa_3G30240 and ATIshikawa_3G46160 and ATIshikawa_4G14180 and AtCg00070 and AtCg00080 and AtCg00220 and AtCg00300 and AtCg00550 and AtCg00560 and AtCg00570 and AtCg00690 and AtCg00700) or (ATIshikawa_CG10200 and ATIshikawa_CG10250 and ATIshikawa_CG10790 and ATIshikawa_CG11170 and ATIshikawa_CG11190 and ATIshikawa_CG11340 and ATIshikawa_1G15610 and ATIshikawa_1G42930 and ATIshikawa_1G60460 and ATIshikawa_1G71010 and ATIshikawa_2G14360 and ATIshikawa_2G29790 and ATIshikawa_3G30240 and ATIshikawa_3G46160 and ATIshikawa_4G14180 and AtCg00070 and AtCg00080 and AtCg00220 and AtCg00300 and AtCg00550 and AtCg00560 and AtCg00570 and AtCg00690 and AtCg00700) or (ATIshikawa_CG10200 and ATIshikawa_CG10250 and ATIshikawa_CG10790 and ATIshikawa_CG11170 and ATIshikawa_CG11180 and ATIshikawa_CG11350 and ATIshikawa_1G15610 and ATIshikawa_1G42930 and ATIshikawa_1G60460 and ATIshikawa_1G71010 and ATIshikawa_2G14360 and ATIshikawa_2G29790 and ATIshikawa_3G30240 and ATIshikawa_3G46160 and ATIshikawa_4G14180 and AtCg00070 and AtCg00080 and AtCg00220 and AtCg00300 and AtCg00550 and AtCg00560 and AtCg00570 and AtCg00690 and AtCg00700) or (ATIshikawa_CG10200 and ATIshikawa_CG10250 and ATIshikawa_CG10510 and ATIshikawa_CG11170 and ATIshikawa_CG11350 and ATIshikawa_CG11460 and ATIshikawa_1G15610 and ATIshikawa_1G42930 and ATIshikawa_1G60460 and ATIshikawa_1G71010 and ATIshikawa_2G14360 and ATIshikawa_2G29790 and ATIshikawa_3G30240 and ATIshikawa_3G46160 and ATIshikawa_4G14180 and AtCg00070 and AtCg00080 and AtCg00220 and AtCg00300 and AtCg00550 and AtCg00560 and AtCg00570 and AtCg00690 and AtCg00700) or (ATIshikawa_CG10200 and ATIshikawa_CG10250 and ATIshikawa_CG10510 and ATIshikawa_CG11170 and ATIshikawa_CG11340 and ATIshikawa_CG11470 and ATIshikawa_1G15610 and ATIshikawa_1G42930 and ATIshikawa_1G60460 and ATIshikawa_1G71010 and ATIshikawa_2G14360 and ATIshikawa_2G29790 and ATIshikawa_3G30240 and ATIshikawa_3G46160 and ATIshikawa_4G14180 and AtCg00070 and AtCg00080 and AtCg00220 and AtCg00300 and AtCg00550 and AtCg00560 and AtCg00570 and AtCg00690 and AtCg00700) or (ATIshikawa_CG10200 and ATIshikawa_CG10250 and ATIshikawa_CG10640 and ATIshikawa_CG11170 and ATIshikawa_CG11190 and ATIshikawa_CG11460 and ATIshikawa_1G15610 and ATIshikawa_1G42930 and ATIshikawa_1G60460 and ATIshikawa_1G71010 and ATIshikawa_2G14360 and ATIshikawa_2G29790 and ATIshikawa_3G30240 and ATIshikawa_3G46160 and ATIshikawa_4G14180 and AtCg00070 and AtCg00080 and AtCg00220 and AtCg00300 and AtCg00550 and AtCg00560 and AtCg00570 and AtCg00690 and AtCg00700) or (ATIshikawa_CG10200 and ATIshikawa_CG10250 and ATIshikawa_CG10640 and ATIshikawa_CG11170 and ATIshikawa_CG11180 and ATIshikawa_CG11470 and ATIshikawa_1G15610 and ATIshikawa_1G42930 and ATIshikawa_1G60460 and ATIshikawa_1G71010 and ATIshikawa_2G14360 and ATIshikawa_2G29790 and ATIshikawa_3G30240 and ATIshikawa_3G46160 and ATIshikawa_4G14180 and AtCg00070 and AtCg00080 and AtCg00220 and AtCg00300 and AtCg00550 and AtCg00560 and AtCg00570 and AtCg00690 and AtCg00700) or (ATIshikawa_CG10140 and ATIshikawa_CG10200 and ATIshikawa_CG10440 and ATIshikawa_CG11170 and ATIshikawa_CG11460 and ATIshikawa_CG11470 and ATIshikawa_1G15610 and ATIshikawa_1G42930 and ATIshikawa_1G60460 and ATIshikawa_1G71010 and ATIshikawa_2G14360 and ATIshikawa_2G29790 and ATIshikawa_3G30240 and ATIshikawa_3G46160 and ATIshikawa_4G14180 and AtCg00070 and AtCg00080 and AtCg00220 and AtCg00300 and AtCg00550 and AtCg00560 and AtCg00570 and AtCg00690 and AtCg00700) or (ATIshikawa_CG10200 and ATIshikawa_CG10250 and ATIshikawa_CG10440 and ATIshikawa_CG11170 and ATIshikawa_CG11350 and ATIshikawa_CG11460 and ATIshikawa_1G15610 and ATIshikawa_1G42930 and ATIshikawa_1G60460 and ATIshikawa_1G71010 and ATIshikawa_2G14360 and ATIshikawa_2G29790 and ATIshikawa_3G30240 and ATIshikawa_3G46160 and ATIshikawa_4G14180 and AtCg00070 and AtCg00080 and AtCg00220 and AtCg00300 and AtCg00550 and AtCg00560 and AtCg00570 and AtCg00690 and AtCg00700) or (ATIshikawa_CG10200 and ATIshikawa_CG10250 and ATIshikawa_CG10440 and ATIshikawa_CG11170 and ATIshikawa_CG11340 and ATIshikawa_CG11470 and ATIshikawa_1G15610 and ATIshikawa_1G42930 and ATIshikawa_1G60460 and ATIshikawa_1G71010 and ATIshikawa_2G14360 and ATIshikawa_2G29790 and ATIshikawa_3G30240 and ATIshikawa_3G46160 and ATIshikawa_4G14180 and AtCg00070 and AtCg00080 and AtCg00220 and AtCg00300 and AtCg00550 and AtCg00560 and AtCg00570 and AtCg00690 and AtCg00700) or (ATIshikawa_CG10010 and ATIshikawa_CG10200 and ATIshikawa_CG10790 and ATIshikawa_CG11170 and ATIshikawa_CG11340 and ATIshikawa_CG11350 and ATIshikawa_1G15610 and ATIshikawa_1G42930 and ATIshikawa_1G60460 and ATIshikawa_1G71010 and ATIshikawa_2G14360 and ATIshikawa_2G29790 and ATIshikawa_3G30240 and ATIshikawa_3G46160 and ATIshikawa_4G14180 and AtCg00070 and AtCg00080 and AtCg00220 and AtCg00300 and AtCg00550 and AtCg00560 and AtCg00570 and AtCg00690 and AtCg00700) or (ATIshikawa_CG10200 and ATIshikawa_CG10250 and ATIshikawa_CG10300 and ATIshikawa_CG11170 and ATIshikawa_CG11460 and ATIshikawa_CG11470 and ATIshikawa_1G15610 and ATIshikawa_1G42930 and ATIshikawa_1G60460 and ATIshikawa_1G71010 and ATIshikawa_2G14360 and ATIshikawa_2G29790 and ATIshikawa_3G30240 and ATIshikawa_3G46160 and ATIshikawa_4G14180 and AtCg00070 and AtCg00080 and AtCg00220 and AtCg00300 and AtCg00550 and AtCg00560 and AtCg00570 and AtCg00690 and AtCg00700) or (ATIshikawa_CG10140 and ATIshikawa_CG10200 and ATIshikawa_CG10640 and ATIshikawa_CG11170 and ATIshikawa_CG11340 and ATIshikawa_CG11350 and ATIshikawa_1G15610 and ATIshikawa_1G42930 and ATIshikawa_1G60460 and ATIshikawa_1G71010 and ATIshikawa_2G14360 and ATIshikawa_2G29790 and ATIshikawa_3G30240 and ATIshikawa_3G46160 and ATIshikawa_4G14180 and AtCg00070 and AtCg00080 and AtCg00220 and AtCg00300 and AtCg00550 and AtCg00560 and AtCg00570 and AtCg00690 and AtCg00700) or (ATIshikawa_CG10140 and ATIshikawa_CG10200 and ATIshikawa_CG10790 and ATIshikawa_CG11170 and ATIshikawa_CG11190 and ATIshikawa_CG11340 and ATIshikawa_1G15610 and ATIshikawa_1G42930 and ATIshikawa_1G60460 and ATIshikawa_1G71010 and ATIshikawa_2G14360 and ATIshikawa_2G29790 and ATIshikawa_3G30240 and ATIshikawa_3G46160 and ATIshikawa_4G14180 and AtCg00070 and AtCg00080 and AtCg00220 and AtCg00300 and AtCg00550 and AtCg00560 and AtCg00570 and AtCg00690 and AtCg00700) or (ATIshikawa_CG10140 and ATIshikawa_CG10200 and ATIshikawa_CG10790 and ATIshikawa_CG11170 and ATIshikawa_CG11180 and ATIshikawa_CG11350 and ATIshikawa_1G15610 and ATIshikawa_1G42930 and ATIshikawa_1G60460 and ATIshikawa_1G71010 and ATIshikawa_2G14360 and ATIshikawa_2G29790 and ATIshikawa_3G30240 and ATIshikawa_3G46160 and ATIshikawa_4G14180 and AtCg00070 and AtCg00080 and AtCg00220 and AtCg00300 and AtCg00550 and AtCg00560 and AtCg00570 and AtCg00690 and AtCg00700) or (ATIshikawa_CG10140 and ATIshikawa_CG10200 and ATIshikawa_CG10510 and ATIshikawa_CG11170 and ATIshikawa_CG11350 and ATIshikawa_CG11460 and ATIshikawa_1G15610 and ATIshikawa_1G42930 and ATIshikawa_1G60460 and ATIshikawa_1G71010 and ATIshikawa_2G14360 and ATIshikawa_2G29790 and ATIshikawa_3G30240 and ATIshikawa_3G46160 and ATIshikawa_4G14180 and AtCg00070 and AtCg00080 and AtCg00220 and AtCg00300 and AtCg00550 and AtCg00560 and AtCg00570 and AtCg00690 and AtCg00700) or (ATIshikawa_CG10140 and ATIshikawa_CG10200 and ATIshikawa_CG10510 and ATIshikawa_CG11170 and ATIshikawa_CG11340 and ATIshikawa_CG11470 and ATIshikawa_1G15610 and ATIshikawa_1G42930 and ATIshikawa_1G60460 and ATIshikawa_1G71010 and ATIshikawa_2G14360 and ATIshikawa_2G29790 and ATIshikawa_3G30240 and ATIshikawa_3G46160 and ATIshikawa_4G14180 and AtCg00070 and AtCg00080 and AtCg00220 and AtCg00300 and AtCg00550 and AtCg00560 and AtCg00570 and AtCg00690 and AtCg00700) or (ATIshikawa_CG10010 and ATIshikawa_CG10200 and ATIshikawa_CG10640 and ATIshikawa_CG11170 and ATIshikawa_CG11350 and ATIshikawa_CG11460 and ATIshikawa_1G15610 and ATIshikawa_1G42930 and ATIshikawa_1G60460 and ATIshikawa_1G71010 and ATIshikawa_2G14360 and ATIshikawa_2G29790 and ATIshikawa_3G30240 and ATIshikawa_3G46160 and ATIshikawa_4G14180 and AtCg00070 and AtCg00080 and AtCg00220 and AtCg00300 and AtCg00550 and AtCg00560 and AtCg00570 and AtCg00690 and AtCg00700) or (ATIshikawa_CG10010 and ATIshikawa_CG10200 and ATIshikawa_CG10640 and ATIshikawa_CG11170 and ATIshikawa_CG11340 and ATIshikawa_CG11470 and ATIshikawa_1G15610 and ATIshikawa_1G42930 and ATIshikawa_1G60460 and ATIshikawa_1G71010 and ATIshikawa_2G14360 and ATIshikawa_2G29790 and ATIshikawa_3G30240 and ATIshikawa_3G46160 and ATIshikawa_4G14180 and AtCg00070 and AtCg00080 and AtCg00220 and AtCg00300 and AtCg00550 and AtCg00560 and AtCg00570 and AtCg00690 and AtCg00700) or (ATIshikawa_CG10200 and ATIshikawa_CG10250 and ATIshikawa_CG10510 and ATIshikawa_CG11170 and ATIshikawa_CG11340 and ATIshikawa_CG11350 and ATIshikawa_1G15610 and ATIshikawa_1G42930 and ATIshikawa_1G60460 and ATIshikawa_1G71010 and ATIshikawa_2G14360 and ATIshikawa_2G29790 and ATIshikawa_3G30240 and ATIshikawa_3G46160 and ATIshikawa_4G14180 and AtCg00070 and AtCg00080 and AtCg00220 and AtCg00300 and AtCg00550 and AtCg00560 and AtCg00570 and AtCg00690 and AtCg00700) or (ATIshikawa_CG10010 and ATIshikawa_CG10200 and ATIshikawa_CG10790 and ATIshikawa_CG11170 and ATIshikawa_CG11190 and ATIshikawa_CG11460 and ATIshikawa_1G15610 and ATIshikawa_1G42930 and ATIshikawa_1G60460 and ATIshikawa_1G71010 and ATIshikawa_2G14360 and ATIshikawa_2G29790 and ATIshikawa_3G30240 and ATIshikawa_3G46160 and ATIshikawa_4G14180 and AtCg00070 and AtCg00080 and AtCg00220 and AtCg00300 and AtCg00550 and AtCg00560 and AtCg00570 and AtCg00690 and AtCg00700) or (ATIshikawa_CG10010 and ATIshikawa_CG10200 and ATIshikawa_CG10790 and ATIshikawa_CG11170 and ATIshikawa_CG11180 and ATIshikawa_CG11470 and ATIshikawa_1G15610 and ATIshikawa_1G42930 and ATIshikawa_1G60460 and ATIshikawa_1G71010 and ATIshikawa_2G14360 and ATIshikawa_2G29790 and ATIshikawa_3G30240 and ATIshikawa_3G46160 and ATIshikawa_4G14180 and AtCg00070 and AtCg00080 and AtCg00220 and AtCg00300 and AtCg00550 and AtCg00560 and AtCg00570 and AtCg00690 and AtCg00700) or (ATIshikawa_CG10010 and ATIshikawa_CG10200 and ATIshikawa_CG10510 and ATIshikawa_CG11170 and ATIshikawa_CG11460 and ATIshikawa_CG11470 and ATIshikawa_1G15610 and ATIshikawa_1G42930 and ATIshikawa_1G60460 and ATIshikawa_1G71010 and ATIshikawa_2G14360 and ATIshikawa_2G29790 and ATIshikawa_3G30240 and ATIshikawa_3G46160 and ATIshikawa_4G14180 and AtCg00070 and AtCg00080 and AtCg00220 and AtCg00300 and AtCg00550 and AtCg00560 and AtCg00570 and AtCg00690 and AtCg00700) or (ATIshikawa_CG10140 and ATIshikawa_CG10200 and ATIshikawa_CG10640 and ATIshikawa_CG11170 and ATIshikawa_CG11190 and ATIshikawa_CG11460 and ATIshikawa_1G15610 and ATIshikawa_1G42930 and ATIshikawa_1G60460 and ATIshikawa_1G71010 and ATIshikawa_2G14360 and ATIshikawa_2G29790 and ATIshikawa_3G30240 and ATIshikawa_3G46160 and ATIshikawa_4G14180 and AtCg00070 and AtCg00080 and AtCg00220 and AtCg00300 and AtCg00550 and AtCg00560 and AtCg00570 and AtCg00690 and AtCg00700) or (ATIshikawa_CG10140 and ATIshikawa_CG10200 and ATIshikawa_CG10640 and ATIshikawa_CG11170 and ATIshikawa_CG11180 and ATIshikawa_CG11470 and ATIshikawa_1G15610 and ATIshikawa_1G42930 and ATIshikawa_1G60460 and ATIshikawa_1G71010 and ATIshikawa_2G14360 and ATIshikawa_2G29790 and ATIshikawa_3G30240 and ATIshikawa_3G46160 and ATIshikawa_4G14180 and AtCg00070 and AtCg00080 and AtCg00220 and AtCg00300 and AtCg00550 and AtCg00560 and AtCg00570 and AtCg00690 and AtCg00700) or (ATIshikawa_CG10200 and ATIshikawa_CG10250 and ATIshikawa_CG10640 and ATIshikawa_CG11170 and ATIshikawa_CG11190 and ATIshikawa_CG11340 and ATIshikawa_1G15610 and ATIshikawa_1G42930 and ATIshikawa_1G60460 and ATIshikawa_1G71010 and ATIshikawa_2G14360 and ATIshikawa_2G29790 and ATIshikawa_3G30240 and ATIshikawa_3G46160 and ATIshikawa_4G14180 and AtCg00070 and AtCg00080 and AtCg00220 and AtCg00300 and AtCg00550 and AtCg00560 and AtCg00570 and AtCg00690 and AtCg00700) or (ATIshikawa_CG10200 and ATIshikawa_CG10250 and ATIshikawa_CG10640 and ATIshikawa_CG11170 and ATIshikawa_CG11180 and ATIshikawa_CG11350 and ATIshikawa_1G15610 and ATIshikawa_1G42930 and ATIshikawa_1G60460 and ATIshikawa_1G71010 and ATIshikawa_2G14360 and ATIshikawa_2G29790 and ATIshikawa_3G30240 and ATIshikawa_3G46160 and ATIshikawa_4G14180 and AtCg00070 and AtCg00080 and AtCg00220 and AtCg00300 and AtCg00550 and AtCg00560 and AtCg00570 and AtCg00690 and AtCg00700) or (ATIshikawa_CG10200 and ATIshikawa_CG10250 and ATIshikawa_CG10790 and ATIshikawa_CG11170 and ATIshikawa_CG11180 and ATIshikawa_CG11190 and ATIshikawa_1G15610 and ATIshikawa_1G42930 and ATIshikawa_1G60460 and ATIshikawa_1G71010 and ATIshikawa_2G14360 and ATIshikawa_2G29790 and ATIshikawa_3G30240 and ATIshikawa_3G46160 and ATIshikawa_4G14180 and AtCg00070 and AtCg00080 and AtCg00220 and AtCg00300 and AtCg00550 and AtCg00560 and AtCg00570 and AtCg00690 and AtCg00700) or (ATIshikawa_CG10200 and ATIshikawa_CG10250 and ATIshikawa_CG10510 and ATIshikawa_CG11170 and ATIshikawa_CG11190 and ATIshikawa_CG11460 and ATIshikawa_1G15610 and ATIshikawa_1G42930 and ATIshikawa_1G60460 and ATIshikawa_1G71010 and ATIshikawa_2G14360 and ATIshikawa_2G29790 and ATIshikawa_3G30240 and ATIshikawa_3G46160 and ATIshikawa_4G14180 and AtCg00070 and AtCg00080 and AtCg00220 and AtCg00300 and AtCg00550 and AtCg00560 and AtCg00570 and AtCg00690 and AtCg00700) or (ATIshikawa_CG10200 and ATIshikawa_CG10250 and ATIshikawa_CG10510 and ATIshikawa_CG11170 and ATIshikawa_CG11180 and ATIshikawa_CG11470 and ATIshikawa_1G15610 and ATIshikawa_1G42930 and ATIshikawa_1G60460 and ATIshikawa_1G71010 and ATIshikawa_2G14360 and ATIshikawa_2G29790 and ATIshikawa_3G30240 and ATIshikawa_3G46160 and ATIshikawa_4G14180 and AtCg00070 and AtCg00080 and AtCg00220 and AtCg00300 and AtCg00550 and AtCg00560 and AtCg00570 and AtCg00690 and AtCg00700) or (ATIshikawa_CG10200 and ATIshikawa_CG10210 and ATIshikawa_CG10250 and ATIshikawa_CG11170 and ATIshikawa_CG11460 and ATIshikawa_CG11470 and ATIshikawa_1G15610 and ATIshikawa_1G42930 and ATIshikawa_1G60460 and ATIshikawa_1G71010 and ATIshikawa_2G14360 and ATIshikawa_2G29790 and ATIshikawa_3G30240 and ATIshikawa_3G46160 and ATIshikawa_4G14180 and AtCg00070 and AtCg00080 and AtCg00220 and AtCg00300 and AtCg00550 and AtCg00560 and AtCg00570 and AtCg00690 and AtCg00700) or (ATIshikawa_CG10140 and ATIshikawa_CG10200 and ATIshikawa_CG10440 and ATIshikawa_CG11170 and ATIshikawa_CG11350 and ATIshikawa_CG11460 and ATIshikawa_1G15610 and ATIshikawa_1G42930 and ATIshikawa_1G60460 and ATIshikawa_1G71010 and ATIshikawa_2G14360 and ATIshikawa_2G29790 and ATIshikawa_3G30240 and ATIshikawa_3G46160 and ATIshikawa_4G14180 and AtCg00070 and AtCg00080 and AtCg00220 and AtCg00300 and AtCg00550 and AtCg00560 and AtCg00570 and AtCg00690 and AtCg00700) or (ATIshikawa_CG10140 and ATIshikawa_CG10200 and ATIshikawa_CG10440 and ATIshikawa_CG11170 and ATIshikawa_CG11340 and ATIshikawa_CG11470 and ATIshikawa_1G15610 and ATIshikawa_1G42930 and ATIshikawa_1G60460 and ATIshikawa_1G71010 and ATIshikawa_2G14360 and ATIshikawa_2G29790 and ATIshikawa_3G30240 and ATIshikawa_3G46160 and ATIshikawa_4G14180 and AtCg00070 and AtCg00080 and AtCg00220 and AtCg00300 and AtCg00550 and AtCg00560 and AtCg00570 and AtCg00690 and AtCg00700) or (ATIshikawa_CG10200 and ATIshikawa_CG10250 and ATIshikawa_CG10440 and ATIshikawa_CG11170 and ATIshikawa_CG11340 and ATIshikawa_CG11350 and ATIshikawa_1G15610 and ATIshikawa_1G42930 and ATIshikawa_1G60460 and ATIshikawa_1G71010 and ATIshikawa_2G14360 and ATIshikawa_2G29790 and ATIshikawa_3G30240 and ATIshikawa_3G46160 and ATIshikawa_4G14180 and AtCg00070 and AtCg00080 and AtCg00220 and AtCg00300 and AtCg00550 and AtCg00560 and AtCg00570 and AtCg00690 and AtCg00700) or (ATIshikawa_CG10010 and ATIshikawa_CG10200 and ATIshikawa_CG10440 and ATIshikawa_CG11170 and ATIshikawa_CG11460 and ATIshikawa_CG11470 and ATIshikawa_1G15610 and ATIshikawa_1G42930 and ATIshikawa_1G60460 and ATIshikawa_1G71010 and ATIshikawa_2G14360 and ATIshikawa_2G29790 and ATIshikawa_3G30240 and ATIshikawa_3G46160 and ATIshikawa_4G14180 and AtCg00070 and AtCg00080 and AtCg00220 and AtCg00300 and AtCg00550 and AtCg00560 and AtCg00570 and AtCg00690 and AtCg00700) or (ATIshikawa_CG10140 and ATIshikawa_CG10200 and ATIshikawa_CG10300 and ATIshikawa_CG11170 and ATIshikawa_CG11460 and ATIshikawa_CG11470 and ATIshikawa_1G15610 and ATIshikawa_1G42930 and ATIshikawa_1G60460 and ATIshikawa_1G71010 and ATIshikawa_2G14360 and ATIshikawa_2G29790 and ATIshikawa_3G30240 and ATIshikawa_3G46160 and ATIshikawa_4G14180 and AtCg00070 and AtCg00080 and AtCg00220 and AtCg00300 and AtCg00550 and AtCg00560 and AtCg00570 and AtCg00690 and AtCg00700) or (ATIshikawa_CG10200 and ATIshikawa_CG10250 and ATIshikawa_CG10300 and ATIshikawa_CG11170 and ATIshikawa_CG11350 and ATIshikawa_CG11460 and ATIshikawa_1G15610 and ATIshikawa_1G42930 and ATIshikawa_1G60460 and ATIshikawa_1G71010 and ATIshikawa_2G14360 and ATIshikawa_2G29790 and ATIshikawa_3G30240 and ATIshikawa_3G46160 and ATIshikawa_4G14180 and AtCg00070 and AtCg00080 and AtCg00220 and AtCg00300 and AtCg00550 and AtCg00560 and AtCg00570 and AtCg00690 and AtCg00700) or (ATIshikawa_CG10200 and ATIshikawa_CG10250 and ATIshikawa_CG10300 and ATIshikawa_CG11170 and ATIshikawa_CG11340 and ATIshikawa_CG11470 and ATIshikawa_1G15610 and ATIshikawa_1G42930 and ATIshikawa_1G60460 and ATIshikawa_1G71010 and ATIshikawa_2G14360 and ATIshikawa_2G29790 and ATIshikawa_3G30240 and ATIshikawa_3G46160 and ATIshikawa_4G14180 and AtCg00070 and AtCg00080 and AtCg00220 and AtCg00300 and AtCg00550 and AtCg00560 and AtCg00570 and AtCg00690 and AtCg00700) or (ATIshikawa_CG10200 and ATIshikawa_CG10250 and ATIshikawa_CG10440 and ATIshikawa_CG11170 and ATIshikawa_CG11190 and ATIshikawa_CG11460 and ATIshikawa_1G15610 and ATIshikawa_1G42930 and ATIshikawa_1G60460 and ATIshikawa_1G71010 and ATIshikawa_2G14360 and ATIshikawa_2G29790 and ATIshikawa_3G30240 and ATIshikawa_3G46160 and ATIshikawa_4G14180 and AtCg00070 and AtCg00080 and AtCg00220 and AtCg00300 and AtCg00550 and AtCg00560 and AtCg00570 and AtCg00690 and AtCg00700) or (ATIshikawa_CG10200 and ATIshikawa_CG10250 and ATIshikawa_CG10440 and ATIshikawa_CG11170 and ATIshikawa_CG11180 and ATIshikawa_CG11470 and ATIshikawa_1G15610 and ATIshikawa_1G42930 and ATIshikawa_1G60460 and ATIshikawa_1G71010 and ATIshikawa_2G14360 and ATIshikawa_2G29790 and ATIshikawa_3G30240 and ATIshikawa_3G46160 and ATIshikawa_4G14180 and AtCg00070 and AtCg00080 and AtCg00220 and AtCg00300 and AtCg00550 and AtCg00560 and AtCg00570 and AtCg00690 and AtCg00700) or (ATIshikawa_CG10140 and ATIshikawa_CG10200 and ATIshikawa_CG10510 and ATIshikawa_CG11170 and ATIshikawa_CG11340 and ATIshikawa_CG11350 and ATIshikawa_1G15610 and ATIshikawa_1G42930 and ATIshikawa_1G60460 and ATIshikawa_1G71010 and ATIshikawa_2G14360 and ATIshikawa_2G29790 and ATIshikawa_3G30240 and ATIshikawa_3G46160 and ATIshikawa_4G14180 and AtCg00070 and AtCg00080 and AtCg00220 and AtCg00300 and AtCg00550 and AtCg00560 and AtCg00570 and AtCg00690 and AtCg00700) or (ATIshikawa_CG10010 and ATIshikawa_CG10200 and ATIshikawa_CG10640 and ATIshikawa_CG11170 and ATIshikawa_CG11340 and ATIshikawa_CG11350 and ATIshikawa_1G15610 and ATIshikawa_1G42930 and ATIshikawa_1G60460 and ATIshikawa_1G71010 and ATIshikawa_2G14360 and ATIshikawa_2G29790 and ATIshikawa_3G30240 and ATIshikawa_3G46160 and ATIshikawa_4G14180 and AtCg00070 and AtCg00080 and AtCg00220 and AtCg00300 and AtCg00550 and AtCg00560 and AtCg00570 and AtCg00690 and AtCg00700) or (ATIshikawa_CG10010 and ATIshikawa_CG10200 and ATIshikawa_CG10790 and ATIshikawa_CG11170 and ATIshikawa_CG11190 and ATIshikawa_CG11340 and ATIshikawa_1G15610 and ATIshikawa_1G42930 and ATIshikawa_1G60460 and ATIshikawa_1G71010 and ATIshikawa_2G14360 and ATIshikawa_2G29790 and ATIshikawa_3G30240 and ATIshikawa_3G46160 and ATIshikawa_4G14180 and AtCg00070 and AtCg00080 and AtCg00220 and AtCg00300 and AtCg00550 and AtCg00560 and AtCg00570 and AtCg00690 and AtCg00700) or (ATIshikawa_CG10010 and ATIshikawa_CG10200 and ATIshikawa_CG10790 and ATIshikawa_CG11170 and ATIshikawa_CG11180 and ATIshikawa_CG11350 and ATIshikawa_1G15610 and ATIshikawa_1G42930 and ATIshikawa_1G60460 and ATIshikawa_1G71010 and ATIshikawa_2G14360 and ATIshikawa_2G29790 and ATIshikawa_3G30240 and ATIshikawa_3G46160 and ATIshikawa_4G14180 and AtCg00070 and AtCg00080 and AtCg00220 and AtCg00300 and AtCg00550 and AtCg00560 and AtCg00570 and AtCg00690 and AtCg00700) or (ATIshikawa_CG10010 and ATIshikawa_CG10200 and ATIshikawa_CG10510 and ATIshikawa_CG11170 and ATIshikawa_CG11350 and ATIshikawa_CG11460 and ATIshikawa_1G15610 and ATIshikawa_1G42930 and ATIshikawa_1G60460 and ATIshikawa_1G71010 and ATIshikawa_2G14360 and ATIshikawa_2G29790 and ATIshikawa_3G30240 and ATIshikawa_3G46160 and ATIshikawa_4G14180 and AtCg00070 and AtCg00080 and AtCg00220 and AtCg00300 and AtCg00550 and AtCg00560 and AtCg00570 and AtCg00690 and AtCg00700) or (ATIshikawa_CG10010 and ATIshikawa_CG10200 and ATIshikawa_CG10510 and ATIshikawa_CG11170 and ATIshikawa_CG11340 and ATIshikawa_CG11470 and ATIshikawa_1G15610 and ATIshikawa_1G42930 and ATIshikawa_1G60460 and ATIshikawa_1G71010 and ATIshikawa_2G14360 and ATIshikawa_2G29790 and ATIshikawa_3G30240 and ATIshikawa_3G46160 and ATIshikawa_4G14180 and AtCg00070 and AtCg00080 and AtCg00220 and AtCg00300 and AtCg00550 and AtCg00560 and AtCg00570 and AtCg00690 and AtCg00700) or (ATIshikawa_CG10140 and ATIshikawa_CG10200 and ATIshikawa_CG10640 and ATIshikawa_CG11170 and ATIshikawa_CG11190 and ATIshikawa_CG11340 and ATIshikawa_1G15610 and ATIshikawa_1G42930 and ATIshikawa_1G60460 and ATIshikawa_1G71010 and ATIshikawa_2G14360 and ATIshikawa_2G29790 and ATIshikawa_3G30240 and ATIshikawa_3G46160 and ATIshikawa_4G14180 and AtCg00070 and AtCg00080 and AtCg00220 and AtCg00300 and AtCg00550 and AtCg00560 and AtCg00570 and AtCg00690 and AtCg00700) or (ATIshikawa_CG10140 and ATIshikawa_CG10200 and ATIshikawa_CG10640 and ATIshikawa_CG11170 and ATIshikawa_CG11180 and ATIshikawa_CG11350 and ATIshikawa_1G15610 and ATIshikawa_1G42930 and ATIshikawa_1G60460 and ATIshikawa_1G71010 and ATIshikawa_2G14360 and ATIshikawa_2G29790 and ATIshikawa_3G30240 and ATIshikawa_3G46160 and ATIshikawa_4G14180 and AtCg00070 and AtCg00080 and AtCg00220 and AtCg00300 and AtCg00550 and AtCg00560 and AtCg00570 and AtCg00690 and AtCg00700) or (ATIshikawa_CG10140 and ATIshikawa_CG10200 and ATIshikawa_CG10790 and ATIshikawa_CG11170 and ATIshikawa_CG11180 and ATIshikawa_CG11190 and ATIshikawa_1G15610 and ATIshikawa_1G42930 and ATIshikawa_1G60460 and ATIshikawa_1G71010 and ATIshikawa_2G14360 and ATIshikawa_2G29790 and ATIshikawa_3G30240 and ATIshikawa_3G46160 and ATIshikawa_4G14180 and AtCg00070 and AtCg00080 and AtCg00220 and AtCg00300 and AtCg00550 and AtCg00560 and AtCg00570 and AtCg00690 and AtCg00700) or (ATIshikawa_CG10140 and ATIshikawa_CG10200 and ATIshikawa_CG10510 and ATIshikawa_CG11170 and ATIshikawa_CG11190 and ATIshikawa_CG11460 and ATIshikawa_1G15610 and ATIshikawa_1G42930 and ATIshikawa_1G60460 and ATIshikawa_1G71010 and ATIshikawa_2G14360 and ATIshikawa_2G29790 and ATIshikawa_3G30240 and ATIshikawa_3G46160 and ATIshikawa_4G14180 and AtCg00070 and AtCg00080 and AtCg00220 and AtCg00300 and AtCg00550 and AtCg00560 and AtCg00570 and AtCg00690 and AtCg00700) or (ATIshikawa_CG10140 and ATIshikawa_CG10200 and ATIshikawa_CG10510 and ATIshikawa_CG11170 and ATIshikawa_CG11180 and ATIshikawa_CG11470 and ATIshikawa_1G15610 and ATIshikawa_1G42930 and ATIshikawa_1G60460 and ATIshikawa_1G71010 and ATIshikawa_2G14360 and ATIshikawa_2G29790 and ATIshikawa_3G30240 and ATIshikawa_3G46160 and ATIshikawa_4G14180 and AtCg00070 and AtCg00080 and AtCg00220 and AtCg00300 and AtCg00550 and AtCg00560 and AtCg00570 and AtCg00690 and AtCg00700) or (ATIshikawa_CG10010 and ATIshikawa_CG10200 and ATIshikawa_CG10640 and ATIshikawa_CG11170 and ATIshikawa_CG11190 and ATIshikawa_CG11460 and ATIshikawa_1G15610 and ATIshikawa_1G42930 and ATIshikawa_1G60460 and ATIshikawa_1G71010 and ATIshikawa_2G14360 and ATIshikawa_2G29790 and ATIshikawa_3G30240 and ATIshikawa_3G46160 and ATIshikawa_4G14180 and AtCg00070 and AtCg00080 and AtCg00220 and AtCg00300 and AtCg00550 and AtCg00560 and AtCg00570 and AtCg00690 and AtCg00700) or (ATIshikawa_CG10010 and ATIshikawa_CG10200 and ATIshikawa_CG10640 and ATIshikawa_CG11170 and ATIshikawa_CG11180 and ATIshikawa_CG11470 and ATIshikawa_1G15610 and ATIshikawa_1G42930 and ATIshikawa_1G60460 and ATIshikawa_1G71010 and ATIshikawa_2G14360 and ATIshikawa_2G29790 and ATIshikawa_3G30240 and ATIshikawa_3G46160 and ATIshikawa_4G14180 and AtCg00070 and AtCg00080 and AtCg00220 and AtCg00300 and AtCg00550 and AtCg00560 and AtCg00570 and AtCg00690 and AtCg00700) or (ATIshikawa_CG10200 and ATIshikawa_CG10250 and ATIshikawa_CG10510 and ATIshikawa_CG11170 and ATIshikawa_CG11190 and ATIshikawa_CG11340 and ATIshikawa_1G15610 and ATIshikawa_1G42930 and ATIshikawa_1G60460 and ATIshikawa_1G71010 and ATIshikawa_2G14360 and ATIshikawa_2G29790 and ATIshikawa_3G30240 and ATIshikawa_3G46160 and ATIshikawa_4G14180 and AtCg00070 and AtCg00080 and AtCg00220 and AtCg00300 and AtCg00550 and AtCg00560 and AtCg00570 and AtCg00690 and AtCg00700) or (ATIshikawa_CG10200 and ATIshikawa_CG10250 and ATIshikawa_CG10510 and ATIshikawa_CG11170 and ATIshikawa_CG11180 and ATIshikawa_CG11350 and ATIshikawa_1G15610 and ATIshikawa_1G42930 and ATIshikawa_1G60460 and ATIshikawa_1G71010 and ATIshikawa_2G14360 and ATIshikawa_2G29790 and ATIshikawa_3G30240 and ATIshikawa_3G46160 and ATIshikawa_4G14180 and AtCg00070 and AtCg00080 and AtCg00220 and AtCg00300 and AtCg00550 and AtCg00560 and AtCg00570 and AtCg00690 and AtCg00700) or (ATIshikawa_CG10140 and ATIshikawa_CG10200 and ATIshikawa_CG10210 and ATIshikawa_CG11170 and ATIshikawa_CG11460 and ATIshikawa_CG11470 and ATIshikawa_1G15610 and ATIshikawa_1G42930 and ATIshikawa_1G60460 and ATIshikawa_1G71010 and ATIshikawa_2G14360 and ATIshikawa_2G29790 and ATIshikawa_3G30240 and ATIshikawa_3G46160 and ATIshikawa_4G14180 and AtCg00070 and AtCg00080 and AtCg00220 and AtCg00300 and AtCg00550 and AtCg00560 and AtCg00570 and AtCg00690 and AtCg00700) or (ATIshikawa_CG10200 and ATIshikawa_CG10210 and ATIshikawa_CG10250 and ATIshikawa_CG11170 and ATIshikawa_CG11350 and ATIshikawa_CG11460 and ATIshikawa_1G15610 and ATIshikawa_1G42930 and ATIshikawa_1G60460 and ATIshikawa_1G71010 and ATIshikawa_2G14360 and ATIshikawa_2G29790 and ATIshikawa_3G30240 and ATIshikawa_3G46160 and ATIshikawa_4G14180 and AtCg00070 and AtCg00080 and AtCg00220 and AtCg00300 and AtCg00550 and AtCg00560 and AtCg00570 and AtCg00690 and AtCg00700) or (ATIshikawa_CG10200 and ATIshikawa_CG10210 and ATIshikawa_CG10250 and ATIshikawa_CG11170 and ATIshikawa_CG11340 and ATIshikawa_CG11470 and ATIshikawa_1G15610 and ATIshikawa_1G42930 and ATIshikawa_1G60460 and ATIshikawa_1G71010 and ATIshikawa_2G14360 and ATIshikawa_2G29790 and ATIshikawa_3G30240 and ATIshikawa_3G46160 and ATIshikawa_4G14180 and AtCg00070 and AtCg00080 and AtCg00220 and AtCg00300 and AtCg00550 and AtCg00560 and AtCg00570 and AtCg00690 and AtCg00700) or (ATIshikawa_CG10140 and ATIshikawa_CG10200 and ATIshikawa_CG10440 and ATIshikawa_CG11170 and ATIshikawa_CG11340 and ATIshikawa_CG11350 and ATIshikawa_1G15610 and ATIshikawa_1G42930 and ATIshikawa_1G60460 and ATIshikawa_1G71010 and ATIshikawa_2G14360 and ATIshikawa_2G29790 and ATIshikawa_3G30240 and ATIshikawa_3G46160 and ATIshikawa_4G14180 and AtCg00070 and AtCg00080 and AtCg00220 and AtCg00300 and AtCg00550 and AtCg00560 and AtCg00570 and AtCg00690 and AtCg00700) or (ATIshikawa_CG10200 and ATIshikawa_CG10250 and ATIshikawa_CG10640 and ATIshikawa_CG11170 and ATIshikawa_CG11180 and ATIshikawa_CG11190 and ATIshikawa_1G15610 and ATIshikawa_1G42930 and ATIshikawa_1G60460 and ATIshikawa_1G71010 and ATIshikawa_2G14360 and ATIshikawa_2G29790 and ATIshikawa_3G30240 and ATIshikawa_3G46160 and ATIshikawa_4G14180 and AtCg00070 and AtCg00080 and AtCg00220 and AtCg00300 and AtCg00550 and AtCg00560 and AtCg00570 and AtCg00690 and AtCg00700) or (ATIshikawa_CG10010 and ATIshikawa_CG10200 and ATIshikawa_CG10440 and ATIshikawa_CG11170 and ATIshikawa_CG11350 and ATIshikawa_CG11460 and ATIshikawa_1G15610 and ATIshikawa_1G42930 and ATIshikawa_1G60460 and ATIshikawa_1G71010 and ATIshikawa_2G14360 and ATIshikawa_2G29790 and ATIshikawa_3G30240 and ATIshikawa_3G46160 and ATIshikawa_4G14180 and AtCg00070 and AtCg00080 and AtCg00220 and AtCg00300 and AtCg00550 and AtCg00560 and AtCg00570 and AtCg00690 and AtCg00700) or (ATIshikawa_CG10010 and ATIshikawa_CG10200 and ATIshikawa_CG10440 and ATIshikawa_CG11170 and